blankName (saracardoso/Metabolic_Models): Transport reactions (part 9 of 23)
Organism: Homo sapiens
4034 reactions and 586 genes.

1200. MAR05503
   serine [cytosol] + tyrosine [extracellular] <=> serine [extracellular] + tyrosine [cytosol]
   Genes: SLC7A5
   Evidence: PMID 14770309, 14770310
   MetaNetX MNXR105542

1201. MAR05508
   serine [cytosol] + valine [extracellular] <=> serine [extracellular] + valine [cytosol]
   Genes: SLC7A5
   Evidence: PMID 14770309, 14770310
   MetaNetX MNXR105547

1202. MAR05636
   Na+ [extracellular] + serine [extracellular] + tryptophan [cytosol] => Na+ [cytosol] + serine [cytosol] + tryptophan [extracellular]
   Genes: SLC7A6 or SLC7A5
   Evidence: PMID 14770309, 14770310
   MetaNetX MNXR105651 Closed in the default model.

1203. MAR05665
   Na+ [extracellular] + serine [cytosol] + tryptophan [extracellular] => Na+ [cytosol] + serine [extracellular] + tryptophan [cytosol]
   Genes: SLC7A6 or SLC7A5
   Evidence: PMID 14770309, 14770310
   MetaNetX MNXR105677 Closed in the default model.

1204. MAR05638
   Na+ [extracellular] + serine [extracellular] + tyrosine [cytosol] => Na+ [cytosol] + serine [cytosol] + tyrosine [extracellular]
   Genes: SLC7A6 or SLC7A5
   Evidence: PMID 14770309, 14770310
   MetaNetX MNXR105653 Closed in the default model.

1205. MAR05695
   Na+ [extracellular] + serine [cytosol] + tyrosine [extracellular] => Na+ [cytosol] + serine [extracellular] + tyrosine [cytosol]
   Genes: SLC7A6
   Evidence: PMID 14770309, 14770310
   MetaNetX MNXR105707 Closed in the default model.

1206. MAR05641
   Na+ [extracellular] + proline [cytosol] + serine [extracellular] => Na+ [cytosol] + proline [extracellular] + serine [cytosol]
   Genes: SLC7A6 or SLC7A5
   Evidence: PMID 14770309, 14770310
   MetaNetX MNXR105655 Closed in the default model.

1207. MAR05544
   proline [cytosol] + tyrosine [extracellular] <=> proline [extracellular] + tyrosine [cytosol]
   Genes: SLC7A5
   Evidence: PMID 14770309, 14770310
   MetaNetX MNXR105575

1208. MAR05564
   proline [cytosol] + valine [extracellular] <=> proline [extracellular] + valine [cytosol]
   Genes: SLC7A5
   Evidence: PMID 14770309, 14770310
   MetaNetX MNXR105593

1209. MAR05565
   proline [cytosol] + threonine [extracellular] <=> proline [extracellular] + threonine [cytosol]
   Genes: SLC7A5
   Evidence: PMID 14770309, 14770310
   MetaNetX MNXR105594

1210. MAR05740
   Na+ [extracellular] + proline [extracellular] + serine [cytosol] => Na+ [cytosol] + proline [cytosol] + serine [extracellular]
   Genes: SLC7A6
   Evidence: PMID 14770309, 14770310
   MetaNetX MNXR105747 Closed in the default model.

1211. MAR05527
   proline [cytosol] + tryptophan [extracellular] => proline [extracellular] + tryptophan [cytosol]
   Genes: SLC7A5 or ABCA1
   Evidence: PMID 14770309, 14770310
   MetaNetX MNXR105565 Closed in the default model.

1212. MAR05742
   Na+ [extracellular] + proline [extracellular] + tryptophan [cytosol] => Na+ [cytosol] + proline [cytosol] + tryptophan [extracellular]
   Genes: SLC7A6
   Evidence: PMID 14770309, 14770310
   MetaNetX MNXR105749 Closed in the default model.

1213. MAR05671
   Na+ [extracellular] + proline [cytosol] + tryptophan [extracellular] => Na+ [cytosol] + proline [extracellular] + tryptophan [cytosol]
   Genes: SLC7A6 or SLC7A5
   Evidence: PMID 14770309, 14770310
   MetaNetX MNXR105683 Closed in the default model.

1214. MAR05743
   Na+ [extracellular] + phenylalanine [cytosol] + proline [extracellular] => Na+ [cytosol] + phenylalanine [extracellular] + proline [cytosol]
   Genes: SLC7A6
   Evidence: PMID 14770309, 14770310
   MetaNetX MNXR105750 Closed in the default model.

1215. Transport of L-Phenylalanine by Atb0 Transporter (MAR07179)
   chloride [extracellular] + 2 Na+ [extracellular] + phenylalanine [extracellular] => chloride [cytosol] + 2 Na+ [cytosol] + phenylalanine [cytosol]
   Genes: SLC6A14
   Evidence: PMID 18195088
   MetaNetX MNXR102623 Closed in the default model.

1216. MAR05698
   Na+ [extracellular] + phenylalanine [cytosol] + tyrosine [extracellular] => Na+ [cytosol] + phenylalanine [extracellular] + tyrosine [cytosol]
   Genes: SLC7A6
   Evidence: PMID 14770309, 14770310
   MetaNetX MNXR105710 Closed in the default model.

1217. Transport of Phenylalanine by Y+Lat1 Or Y+Lat2 with Symport of H (MAR07189)
   arginine [cytosol] + H+ [extracellular] + phenylalanine [extracellular] => arginine [extracellular] + H+ [cytosol] + phenylalanine [cytosol]
   Genes: (SLC7A6 and SLC3A2) or (SLC7A7 and SLC3A2)
   Evidence: PMID 11546643, 18195088
   MetaNetX MNXR102638

1218. MAR05773
   Na+ [extracellular] + phenylalanine [cytosol] + valine [extracellular] => Na+ [cytosol] + phenylalanine [extracellular] + valine [cytosol]
   Genes: SLC7A6
   Evidence: PMID 14770309, 14770310
   MetaNetX MNXR105775 Closed in the default model.

1219. Phenylalanine Transport by B0At3 (MAR09898)
   chloride [extracellular] + Na+ [extracellular] + phenylalanine [extracellular] => chloride [cytosol] + Na+ [cytosol] + phenylalanine [cytosol]
   Genes: CLTRN and SLC6A18 Closed in the default model.

1220. MAR05788
   Na+ [extracellular] + phenylalanine [cytosol] + threonine [extracellular] => Na+ [cytosol] + phenylalanine [extracellular] + threonine [cytosol]
   Genes: SLC7A6
   Evidence: PMID 14770309, 14770310
   MetaNetX MNXR105787 Closed in the default model.

1221. MAR05530
   threonine [cytosol] + tryptophan [extracellular] => threonine [extracellular] + tryptophan [cytosol]
   Genes: SLC7A5 or ABCA1
   Evidence: PMID 14770309, 14770310
   MetaNetX MNXR105568 Closed in the default model.

1222. MAR05091
   threonine [extracellular] => threonine [cytosol]
   Genes: (SLC7A8 and SLC3A2) or SLC7A2 or SLC7A5 or SLC36A1 or SLC7A10 or SLC7A1 or SLC43A1 or SLC7A7 or SLC7A3 or SLC43A2
   Evidence: PMID 12930836, 16288981, 911815, 10049700, 10574970, 11389679, 11557028, 11564694, 12824232, 14574404
   MetaNetX MNXR104852 Closed in the default model.

1223. MAR05547
   threonine [cytosol] + tyrosine [extracellular] <=> threonine [extracellular] + tyrosine [cytosol]
   Genes: SLC7A5 or SLC4A5
   Evidence: PMID 14770309, 14770310
   MetaNetX MNXR105578

1224. MAR05326
   Na+ [extracellular] + threonine [extracellular] => Na+ [cytosol] + threonine [cytosol]
   Genes: SLC6A15 or SLC38A1 or SLC38A2 or SLC38A4 or SLC6A14
   Evidence: PMID 12845534, 10823827, 11452978, 15632147
   MetaNetX MNXR104842 Closed in the default model.

1225. MAR05572
   threonine [cytosol] + valine [extracellular] <=> threonine [extracellular] + valine [cytosol]
   Genes: SLC7A5
   Evidence: PMID 14770309, 14770310
   MetaNetX MNXR105601

1226. MAR05785
   Na+ [extracellular] + serine [cytosol] + threonine [extracellular] => Na+ [cytosol] + serine [extracellular] + threonine [cytosol]
   Genes: SLC7A6 or SLC1A5 or SLC1A4
   Evidence: PMID 14770309, 14770310
   MetaNetX MNXR104847 Closed in the default model.

1227. MAR05643
   Na+ [extracellular] + serine [extracellular] + valine [cytosol] => Na+ [cytosol] + serine [cytosol] + valine [extracellular]
   Genes: SLC7A6 or SLC7A5
   Evidence: PMID 14770309, 14770310
   MetaNetX MNXR105656 Closed in the default model.

1228. MAR05770
   Na+ [extracellular] + serine [cytosol] + valine [extracellular] => Na+ [cytosol] + serine [extracellular] + valine [cytosol]
   Genes: SLC7A6
   Evidence: PMID 14770309, 14770310
   MetaNetX MNXR105772 Closed in the default model.

1229. MAR05644
   Na+ [extracellular] + serine [extracellular] + threonine [cytosol] => Na+ [cytosol] + serine [cytosol] + threonine [extracellular]
   Genes: SLC7A6 or SLC1A5 or SLC1A4
   Evidence: PMID 14770309, 14770310
   MetaNetX MNXR104349 Closed in the default model.

1230. MAR08687
   cystine [extracellular] + serine [cytosol] => cystine [cytosol] + serine [extracellular]
   Genes: SLC7A9 and SLC7A6 and SLC3A1
   MetaNetX MNXR97039 Closed in the default model.

1231. MAR06374
   H+ [extracellular] + serine [extracellular] => H+ [cytosol] + serine [cytosol]
   Genes: SLC36A1 or SLC36A4 or SLC36A3 or SLC36A2
   Evidence: PMID 12748860
   MetaNetX MNXR104352 Closed in the default model.

1232. MAR05114
   serine [cytosol] => serine [mitochondria]
   Genes: SFXN1 or SFXN3
   Evidence: PMID 30442778
   MetaNetX MNXR104354 Closed in the default model.

1233. MAR04468
   serine [cytosol] => serine [peroxisome]
   MetaNetX MNXR104354 Closed in the default model.

1234. MAR06375
   Na+ [extracellular] + serine [extracellular] => Na+ [cytosol] + serine [cytosol]
   Genes: SLC6A15 or SLC38A1 or SLC38A2 or SLC38A4 or SLC6A19 or SLC6A14
   Evidence: PMID 12845534, 10823827, 11452978, 15632147
   MetaNetX MNXR104346 Closed in the default model.

1235. MAR06381
   H+ [cytosol] + Na+ [extracellular] + serine [extracellular] => H+ [extracellular] + Na+ [cytosol] + serine [cytosol]
   Genes: SLC38A5 or SLC38A1 or SLC38A2 or SLC38A4 or SLC6A14
   Evidence: PMID 12845534
   MetaNetX MNXR104346 Closed in the default model.

1236. MAR08735
   H+ [cytosol] + 2 Na+ [extracellular] + serine [extracellular] => H+ [extracellular] + 2 Na+ [cytosol] + serine [cytosol]
   Genes: SLC38A5
   MetaNetX MNXR104353 Closed in the default model.

1237. MAR09600
   chloride [extracellular] + 2 Na+ [extracellular] + serine [extracellular] => chloride [cytosol] + 2 Na+ [cytosol] + serine [cytosol]
   Genes: SLC6A9 or SLC6A14 Closed in the default model.

1238. Serine Transport by B0At3 (MAR09904)
   chloride [extracellular] + Na+ [extracellular] + serine [extracellular] => chloride [cytosol] + Na+ [cytosol] + serine [cytosol]
   Genes: CLTRN and SLC6A18 Closed in the default model.

1239. MAR05787
   Na+ [extracellular] + threonine [extracellular] + tryptophan [cytosol] => Na+ [cytosol] + threonine [cytosol] + tryptophan [extracellular]
   Genes: SLC7A6
   Evidence: PMID 14770309, 14770310
   MetaNetX MNXR105786 Closed in the default model.

1240. MAR05674
   Na+ [extracellular] + threonine [cytosol] + tryptophan [extracellular] => Na+ [cytosol] + threonine [extracellular] + tryptophan [cytosol]
   Genes: SLC7A6 or SLC7A5
   Evidence: PMID 14770309, 14770310
   MetaNetX MNXR105686 Closed in the default model.

1241. MAR05789
   Na+ [extracellular] + threonine [extracellular] + tyrosine [cytosol] => Na+ [cytosol] + threonine [cytosol] + tyrosine [extracellular]
   Genes: SLC7A6
   Evidence: PMID 14770309, 14770310
   MetaNetX MNXR105788 Closed in the default model.

1242. MAR05704
   Na+ [extracellular] + threonine [cytosol] + tyrosine [extracellular] => Na+ [cytosol] + threonine [extracellular] + tyrosine [cytosol]
   Genes: SLC7A6
   Evidence: PMID 14770309, 14770310
   MetaNetX MNXR105716 Closed in the default model.

1243. MAR05792
   Na+ [extracellular] + proline [cytosol] + threonine [extracellular] => Na+ [cytosol] + proline [extracellular] + threonine [cytosol]
   Genes: SLC7A6
   Evidence: PMID 14770309, 14770310
   MetaNetX MNXR105790 Closed in the default model.

1244. MAR05744
   Na+ [extracellular] + proline [extracellular] + tyrosine [cytosol] => Na+ [cytosol] + proline [cytosol] + tyrosine [extracellular]
   Genes: SLC7A6
   Evidence: PMID 14770309, 14770310
   MetaNetX MNXR105751 Closed in the default model.

1245. MAR05701
   Na+ [extracellular] + proline [cytosol] + tyrosine [extracellular] => Na+ [cytosol] + proline [extracellular] + tyrosine [cytosol]
   Genes: SLC7A6
   Evidence: PMID 14770309, 14770310
   MetaNetX MNXR105713 Closed in the default model.

1246. MAR05748
   Na+ [extracellular] + proline [extracellular] + valine [cytosol] => Na+ [cytosol] + proline [cytosol] + valine [extracellular]
   Genes: SLC7A6
   Evidence: PMID 14770309, 14770310
   MetaNetX MNXR105755 Closed in the default model.

1247. MAR05777
   Na+ [extracellular] + proline [cytosol] + valine [extracellular] => Na+ [cytosol] + proline [extracellular] + valine [cytosol]
   Genes: SLC7A6
   Evidence: PMID 14770309, 14770310
   MetaNetX MNXR105779 Closed in the default model.

1248. MAR05749
   Na+ [extracellular] + proline [extracellular] + threonine [cytosol] => Na+ [cytosol] + proline [cytosol] + threonine [extracellular]
   Genes: SLC7A6
   Evidence: PMID 14770309, 14770310
   MetaNetX MNXR105756 Closed in the default model.

1249. MAR05949
   ornithine [extracellular] + proline [cytosol] => ornithine [cytosol] + proline [extracellular]
   Genes: SLC7A9 and SLC7A6 and SLC3A1
   Evidence: PMID 14770309, 14770310
   MetaNetX MNXR105943 Closed in the default model.

1250. MAR05864
   Na+ [extracellular] + ornithine [cytosol] + tyrosine [extracellular] => Na+ [cytosol] + ornithine [extracellular] + tyrosine [cytosol]
   Genes: SLC7A6
   Evidence: PMID 14770309, 14770310
   MetaNetX MNXR105860 Closed in the default model.

1251. MAR05944
   ornithine [extracellular] + tryptophan [cytosol] => ornithine [cytosol] + tryptophan [extracellular]
   Genes: SLC7A9 and SLC7A6 and SLC3A1
   Evidence: PMID 14770309, 14770310
   MetaNetX MNXR105939 Closed in the default model.

1252. MAR05879
   Na+ [extracellular] + ornithine [cytosol] + proline [extracellular] => Na+ [cytosol] + ornithine [extracellular] + proline [cytosol]
   Genes: SLC7A6
   Evidence: PMID 14770309, 14770310
   MetaNetX MNXR105875 Closed in the default model.

1253. MAR05945
   ornithine [extracellular] + phenylalanine [cytosol] => ornithine [cytosol] + phenylalanine [extracellular]
   Genes: SLC7A9 and SLC7A6 and SLC3A1
   Evidence: PMID 14770309, 14770310
   MetaNetX MNXR105940 Closed in the default model.

1254. MAR05889
   Na+ [extracellular] + ornithine [cytosol] + valine [extracellular] => Na+ [cytosol] + ornithine [extracellular] + valine [cytosol]
   Genes: SLC7A6
   Evidence: PMID 14770309, 14770310
   MetaNetX MNXR105885 Closed in the default model.

1255. MAR05946
   ornithine [extracellular] + tyrosine [cytosol] => ornithine [cytosol] + tyrosine [extracellular]
   Genes: SLC7A9 and SLC7A6 and SLC3A1
   Evidence: PMID 14770309, 14770310
   MetaNetX MNXR105941 Closed in the default model.

1256. MAR05894
   Na+ [extracellular] + ornithine [cytosol] + threonine [extracellular] => Na+ [cytosol] + ornithine [extracellular] + threonine [cytosol]
   Genes: SLC7A6
   Evidence: PMID 14770309, 14770310
   MetaNetX MNXR105890 Closed in the default model.

1257. MAR05951
   ornithine [extracellular] + valine [cytosol] => ornithine [cytosol] + valine [extracellular]
   Genes: SLC7A9 and SLC7A6 and SLC3A1
   Evidence: PMID 14770309, 14770310
   MetaNetX MNXR105945 Closed in the default model.

1258. MAR06301
   lysine [mitochondria] + ornithine [cytosol] + H+ [inner mitochondria] => H+ [mitochondria] + lysine [cytosol] + ornithine [mitochondria]
   Genes: SLC25A15 or SLC25A2
   Evidence: PMID 14598172
   MetaNetX MNXR106276 Closed in the default model.

1259. MAR06302
   lysine [cytosol] + ornithine [mitochondria] + H+ [inner mitochondria] => H+ [mitochondria] + lysine [mitochondria] + ornithine [cytosol]
   Genes: SLC25A15 or SLC25A2
   Evidence: PMID 14598172
   MetaNetX MNXR106282 Closed in the default model.

1260. MAR06305
   citrulline [cytosol] + H+ [cytosol] + lysine [mitochondria] => citrulline [mitochondria] + H+ [mitochondria] + lysine [cytosol]
   Genes: SLC25A2
   Evidence: PMID 14598172
   MetaNetX MNXR106278 Closed in the default model.

1261. MAR06306
   citrulline [mitochondria] + lysine [cytosol] + H+ [inner mitochondria] => citrulline [cytosol] + H+ [mitochondria] + lysine [mitochondria]
   Genes: SLC25A2
   Evidence: PMID 14598172
   MetaNetX MNXR106289 Closed in the default model.

1262. MAR06315
   citrulline [cytosol] + histidine [mitochondria] + H+ [inner mitochondria] => citrulline [mitochondria] + H+ [mitochondria] + histidine [cytosol]
   Genes: SLC25A2
   Evidence: PMID 14598172
   MetaNetX MNXR106288 Closed in the default model.

1263. MAR06317
   citrulline [mitochondria] + ornithine [cytosol] + H+ [inner mitochondria] => citrulline [cytosol] + H+ [mitochondria] + ornithine [mitochondria]
   Genes: SLC25A15 or SLC25A2
   Evidence: PMID 14598172 Closed in the default model.

1264. MAR06318
   citrulline [cytosol] + H+ [cytosol] + ornithine [mitochondria] => citrulline [mitochondria] + H+ [mitochondria] + ornithine [cytosol]
   Genes: SLC25A15 or SLC25A2
   Evidence: PMID 14598172 Closed in the default model.

1265. MAR06327
   citrulline [mitochondria] + H+ [inner mitochondria] => citrulline [cytosol] + H+ [mitochondria]
   Genes: SLC25A15 or SLC25A2
   Evidence: PMID 14598172, 8132483
   MetaNetX MNXR96735 Closed in the default model.

1266. Amino Acid-Polyamine-Organocation (Apc) Tcdb:2.A.3.8.15 (MAR02226)
   citrulline [cytosol] + ornithine [extracellular] => citrulline [extracellular] + ornithine [cytosol]
   Genes: SLC7A9
   Evidence: PMID 14770309, 14770310
   MetaNetX MNXR105405 Closed in the default model.

1267. Mitochondrial Carrier (Mc) Tcdb:2.A.29.19.1 (MAR02271)
   citrulline [cytosol] + ornithine [mitochondria] => citrulline [mitochondria] + ornithine [cytosol]
   Genes: SLC25A2
   Evidence: PMID 14770309, 14770310
   MetaNetX MNXR105405 Closed in the default model.

1268. Citrulline Mitochondrial Transport via Proton Antiport (MAR00124), EC 3.2.1.14
   citrulline [mitochondria] => citrulline [cytosol]
   Genes: SLC25A15 or SLC25A2
   Evidence: PMID 14598172
   MetaNetX MNXR96735 Closed in the default model.

1269. MAR05105
   H+ [cytosol] + ornithine [mitochondria] => H+ [mitochondria] + ornithine [cytosol]
   Genes: SLC25A15 or SLC25A2
   Evidence: PMID 14598172, 8132483

1270. MAR06325
   histidine [cytosol] + H+ [inner mitochondria] => H+ [mitochondria] + histidine [mitochondria]
   Genes: SLC25A2
   MetaNetX MNXR100645 Closed in the default model.

1271. MAR06326
   histidine [mitochondria] + H+ [inner mitochondria] => H+ [mitochondria] + histidine [cytosol]
   Genes: SLC25A2
   Evidence: PMID 14598172, 8132483
   MetaNetX MNXR100647

1272. MAR06321
   H+ [cytosol] + lysine [mitochondria] => H+ [mitochondria] + lysine [cytosol]
   Genes: SLC25A15 or SLC25A2
   Evidence: PMID 14598172, 8132483
   MetaNetX MNXR101267

1273. MAR08016
   lysine [cytosol] => lysine [peroxisome]
   MetaNetX MNXR101269

1274. MAR08918
   lysine [cytosol] => lysine [nucleus]
   MetaNetX MNXR101269 Closed in the default model.

1275. MAR05314
   Na+ [extracellular] + valine [extracellular] => Na+ [cytosol] + valine [cytosol]
   Genes: SLC6A15 or SLC6A19 or SLC6A14
   Evidence: PMID 12930836, 17322374
   MetaNetX MNXR105189 Closed in the default model.

1276. MAR05089
   valine [cytosol] => valine [extracellular]
   Genes: (SLC7A8 and SLC3A2) or SLC7A2 or SLC7A5 or SLC36A1 or SLC7A1 or SLC43A1 or SLC7A7 or SLC7A3 or SLC43A2
   Evidence: PMID 12930836, 16288981, 911815, 10049700, 10574970, 11389679, 11557028, 11564694, 12824232, 14574404
   MetaNetX MNXR105190 Closed in the default model.

1277. MAR05529
   tryptophan [cytosol] + valine [extracellular] => tryptophan [extracellular] + valine [cytosol]
   Genes: SLC7A5 or ABCA1
   Evidence: PMID 14770309, 14770310
   MetaNetX MNXR105567 Closed in the default model.

1278. MAR05317
   Na+ [extracellular] + tryptophan [extracellular] => Na+ [cytosol] + tryptophan [cytosol]
   Genes: SLC6A19 or SLC6A14
   MetaNetX MNXR104951 Closed in the default model.

1279. MAR05080
   tryptophan [cytosol] => tryptophan [extracellular]
   Genes: (SLC7A8 and SLC3A2) or SLC7A2 or SLC7A5 or SLC16A10 or SLC36A1 or SLC7A1 or SLC43A1 or SLC7A7 or SLC7A3 or SLC43A2
   Evidence: PMID 12930836, 16288981, 911815, 10049700, 10574970, 11389679, 11557028, 11564694, 12824232, 14574404
   MetaNetX MNXR104949 Closed in the default model.

1280. MAR05524
   tryptophan [cytosol] + tyrosine [extracellular] <=> tryptophan [extracellular] + tyrosine [cytosol]
   Genes: SLC7A5
   Evidence: PMID 14770309, 14770310
   MetaNetX MNXR105562

1281. MAR05668
   Na+ [extracellular] + tryptophan [extracellular] + tyrosine [cytosol] => Na+ [cytosol] + tryptophan [cytosol] + tyrosine [extracellular]
   Genes: SLC7A6 or SLC7A5
   Evidence: PMID 14770309, 14770310
   MetaNetX MNXR105680 Closed in the default model.

1282. MAR05697
   Na+ [extracellular] + tryptophan [cytosol] + tyrosine [extracellular] => Na+ [cytosol] + tryptophan [extracellular] + tyrosine [cytosol]
   Genes: SLC7A6
   Evidence: PMID 14770309, 14770310
   MetaNetX MNXR105709 Closed in the default model.

1283. MAR05673
   Na+ [extracellular] + tryptophan [extracellular] + valine [cytosol] => Na+ [cytosol] + tryptophan [cytosol] + valine [extracellular]
   Genes: SLC7A6 or SLC7A5
   Evidence: PMID 14770309, 14770310
   MetaNetX MNXR105685 Closed in the default model.

1284. MAR05772
   Na+ [extracellular] + tryptophan [cytosol] + valine [extracellular] => Na+ [cytosol] + tryptophan [extracellular] + valine [cytosol]
   Genes: SLC7A6
   Evidence: PMID 14770309, 14770310
   MetaNetX MNXR105774 Closed in the default model.

1285. Transport of L-Tryptophan by Atb0 Transporter (MAR07595)
   chloride [extracellular] + 2 Na+ [extracellular] + tryptophan [extracellular] => chloride [cytosol] + 2 Na+ [cytosol] + tryptophan [cytosol]
   Genes: SLC6A14
   Evidence: PMID 18195088
   MetaNetX MNXR104942 Closed in the default model.

1286. Transport of 3-Hydroxy-L-Kynurenine (MAR09736)
   tryptophan [cytosol] + 3-hydroxy-L-kynurenine [extracellular] <=> 3-hydroxy-L-kynurenine [cytosol] + tryptophan [extracellular]
   Genes: SLC7A5

1287. Tyrptophan Transport by B0At3 (MAR09907)
   chloride [extracellular] + Na+ [extracellular] + tryptophan [extracellular] => chloride [cytosol] + Na+ [cytosol] + tryptophan [cytosol]
   Genes: CLTRN and SLC6A18 Closed in the default model.

1288. MAR05546
   tyrosine [cytosol] + valine [extracellular] <=> tyrosine [extracellular] + valine [cytosol]
   Genes: SLC7A5
   Evidence: PMID 14770309, 14770310
   MetaNetX MNXR105577

1289. MAR05318
   Na+ [extracellular] + tyrosine [extracellular] => Na+ [cytosol] + tyrosine [cytosol]
   Genes: SLC6A19 or SLC6A14
   MetaNetX MNXR105004 Closed in the default model.

1290. MAR05074
   tyrosine [cytosol] => tyrosine [extracellular]
   Genes: (SLC7A8 and SLC3A2) or SLC7A2 or SLC7A5 or SLC16A10 or SLC36A1 or SLC7A1 or SLC43A1 or SLC7A7 or SLC7A3 or SLC43A2
   Evidence: PMID 12930836, 16288981, 911815, 10049700, 10574970, 11389679, 11557028, 11564694, 12824232, 14574404
   MetaNetX MNXR105002 Closed in the default model.

1291. MAR05703
   Na+ [extracellular] + tyrosine [extracellular] + valine [cytosol] => Na+ [cytosol] + tyrosine [cytosol] + valine [extracellular]
   Genes: SLC7A6
   Evidence: PMID 14770309, 14770310
   MetaNetX MNXR105715 Closed in the default model.

1292. MAR05774
   Na+ [extracellular] + tyrosine [cytosol] + valine [extracellular] => Na+ [cytosol] + tyrosine [extracellular] + valine [cytosol]
   Genes: SLC7A6
   Evidence: PMID 14770309, 14770310
   MetaNetX MNXR105776 Closed in the default model.

1293. Transport of L-Tyrosine by Atb0 Transporter (MAR07657)
   chloride [extracellular] + 2 Na+ [extracellular] + tyrosine [extracellular] => chloride [cytosol] + 2 Na+ [cytosol] + tyrosine [cytosol]
   Genes: SLC6A14
   Evidence: PMID 18195088
   MetaNetX MNXR104989 Closed in the default model.

1294. MAR05099
   tyrosine [cytosol] + H+ [inner mitochondria] => H+ [mitochondria] + tyrosine [mitochondria]
   Evidence: PMID 12930836, 16288981, 911815, 10049700, 10574970, 11389679, 11557028, 11564694, 12824232, 14574404
   MetaNetX MNXR105002 Closed in the default model.

1295. Vesicular Transport (MAR02299)
   tyrosine [cytosol] => tyrosine [mitochondria]
   Evidence: PMID 10049700, 10574970, 11389679, 11557028, 11564694, 12824232, 12930836, 14574404, 16288981, 911815
   MetaNetX MNXR105002 Closed in the default model.

1296. Tyrosine Transport by B0At3 (MAR09908)
   chloride [extracellular] + Na+ [extracellular] + tyrosine [extracellular] => chloride [cytosol] + Na+ [cytosol] + tyrosine [cytosol]
   Genes: CLTRN and SLC6A18 Closed in the default model.

1297. MAR05794
   Na+ [extracellular] + threonine [extracellular] + valine [cytosol] => Na+ [cytosol] + threonine [cytosol] + valine [extracellular]
   Genes: SLC7A6
   Evidence: PMID 14770309, 14770310
   MetaNetX MNXR105791 Closed in the default model.

1298. MAR05779
   Na+ [extracellular] + threonine [cytosol] + valine [extracellular] => Na+ [cytosol] + threonine [extracellular] + valine [cytosol]
   Genes: SLC7A6
   Evidence: PMID 14770309, 14770310
   MetaNetX MNXR105781 Closed in the default model.

1299. Transport of L-Threonine by Atb0 Transporter (MAR07593)
   chloride [extracellular] + 2 Na+ [extracellular] + threonine [extracellular] => chloride [cytosol] + 2 Na+ [cytosol] + threonine [cytosol]
   Genes: SLC6A14
   Evidence: PMID 18195088
   MetaNetX MNXR104837 Closed in the default model.

1300. MAR05952
   ornithine [extracellular] + threonine [cytosol] => ornithine [cytosol] + threonine [extracellular]
   Genes: SLC7A9 and SLC7A6 and SLC3A1
   Evidence: PMID 14770309, 14770310
   MetaNetX MNXR105946 Closed in the default model.

1301. MAR05117
   threonine [cytosol] => threonine [mitochondria]
   Evidence: PMID 911815, 12930836, 16288981
   MetaNetX MNXR104852 Closed in the default model.

1302. MAR05118
   valine [cytosol] + H+ [inner mitochondria] => H+ [mitochondria] + valine [mitochondria]
   MetaNetX MNXR105190 Closed in the default model.

1303. Valine Reversible Mitochondrial Transport (MAR01821)
   valine [cytosol] => valine [mitochondria]
   Evidence: PMID 11004451
   MetaNetX MNXR105190 Closed in the default model.

1304. MAR09598
   chloride [extracellular] + 2 Na+ [extracellular] + valine [extracellular] => chloride [cytosol] + 2 Na+ [cytosol] + valine [cytosol]
   Genes: SLC6A9 or SLC6A14 Closed in the default model.

1305. Valine Transport by B0At3 (MAR09909)
   chloride [extracellular] + Na+ [extracellular] + valine [extracellular] => chloride [cytosol] + Na+ [cytosol] + valine [cytosol]
   Genes: CLTRN and SLC6A18 Closed in the default model.

1306. MAR04963
   glutamate [mitochondria] + proline [cytosol] => glutamate [cytosol] + proline [mitochondria]
   Evidence: PMID 11004451, 8898903
   MetaNetX MNXR105403 Closed in the default model.

1307. MAR04931
   cystine [extracellular] + glutamate [cytosol] => cystine [cytosol] + glutamate [extracellular]
   Genes: SLC7A11 and SLC3A2
   Evidence: PMID 14770309, 14770310
   MetaNetX MNXR97013

1308. MAR04932
   glutamate [extracellular] + H+ [extracellular] + K+ [cytosol] + 3 Na+ [extracellular] => glutamate [cytosol] + H+ [cytosol] + K+ [extracellular] + 3 Na+ [cytosol]
   Genes: SLC1A3 or SLC1A6 or SLC1A1 or SLC1A2 or SLC1A7
   Evidence: PMID 14530974
   MetaNetX MNXR100302 Closed in the default model.

1309. MAR05332
   ATP [cytosol] + glutamate [cytosol] + H2O [cytosol] => ADP [cytosol] + glutamate [extracellular] + H+ [cytosol] + Pi [cytosol]
   Genes: SLC17A6 or SLC17A7 or SLC17A8
   MetaNetX MNXR100297 Closed in the default model.

1310. MAR05330
   glutamate [extracellular] + Na+ [extracellular] => glutamate [cytosol] + Na+ [cytosol]
   Genes: SLC1A3 or SLC1A6 or SLC1A1 or SLC1A2 or SLC1A7 or SLC6A19 or SLC25A20
   Evidence: PMID 10823827
   MetaNetX MNXR100285 Closed in the default model.

1311. MAR03825
   aspartate [mitochondria] + glutamate [cytosol] + H+ [inner mitochondria] => aspartate [cytosol] + glutamate [mitochondria] + H+ [mitochondria]
   Genes: SLC25A13 or SLC25A12
   Evidence: PMID 14598172, 18406340
   MetaNetX MNXR96084 Closed in the default model.

1312. MAR09737
   aspartate [cytosol] => aspartate [extracellular] Closed in the default model.

1313. MAR05328
   aspartate [extracellular] + Na+ [extracellular] => aspartate [cytosol] + Na+ [cytosol]
   Genes: SLC1A3 or SLC1A6 or SLC1A1 or SLC1A2 or SLC25A20
   Evidence: PMID 10823827
   MetaNetX MNXR96086 Closed in the default model.

1314. MAR05447
   aspartate [extracellular] + H+ [extracellular] + K+ [cytosol] + 3 Na+ [extracellular] => aspartate [cytosol] + H+ [cytosol] + K+ [extracellular] + 3 Na+ [cytosol]
   Genes: SLC1A3 or SLC1A6 or SLC1A1 or SLC1A2 or SLC1A7
   Evidence: PMID 14530974
   MetaNetX MNXR96108 Closed in the default model.

1315. Aspartate Intake by System Asct-1 Transporter (MAR07811)
   aspartate [extracellular] + Na+ [extracellular] + proline [cytosol] => aspartate [cytosol] + Na+ [cytosol] + proline [extracellular]
   Genes: SLC1A4
   Evidence: PMID 14502423, 11824937
   MetaNetX MNXR96096

1316. MAR06373
   H+ [extracellular] + proline [extracellular] => H+ [cytosol] + proline [cytosol]
   Genes: SLC36A1 or SLC36A4 or SLC36A3 or SLC36A2
   Evidence: PMID 12748860
   MetaNetX MNXR103211 Closed in the default model.

1317. MAR05125
   proline [cytosol] + H+ [inner mitochondria] => H+ [mitochondria] + proline [mitochondria]
   Evidence: PMID 11004451
   MetaNetX MNXR103213 Closed in the default model.

1318. MAR05126
   proline [mitochondria] + H+ [inner mitochondria] => H+ [mitochondria] + proline [cytosol]
   MetaNetX MNXR103213

1319. Transport of L-Proline   via Proton Symport, Reversible, Lysosomal (MAR01650), EC 1.14.11.2
   H+ [lysosome] + proline [lysosome] <=> H+ [cytosol] + proline [cytosol]
   Genes: SLC36A1
   Evidence: PMID 11390972, 11959859
   MetaNetX MNXR103211

1320. Transport of L-Proline, Mitochondrial (MAR01654), EC 1.5.99.8
   proline [cytosol] => proline [mitochondria]
   MetaNetX MNXR103213 Closed in the default model.

1321. Glutamate Intake by System Asct-1 Transporter (MAR08972)
   glutamate [extracellular] + Na+ [extracellular] + proline [cytosol] => glutamate [cytosol] + Na+ [cytosol] + proline [extracellular]
   Genes: SLC1A4
   Evidence: PMID 14502423, 11824937
   MetaNetX MNXR100286

1322. MAR03864
   3-sulfinoalanine [mitochondria] + glutamate [cytosol] + H+ [inner mitochondria] => 3-sulfinoalanine [cytosol] + glutamate [mitochondria] + H+ [mitochondria]
   Genes: SLC25A13 or SLC25A12 Closed in the default model.

1323. MAR03863
   3-sulfinoalanine [cytosol] + aspartate [mitochondria] => 3-sulfinoalanine [mitochondria] + aspartate [cytosol]
   Genes: SLC25A13 or SLC25A12
   MetaNetX MNXR94977 Closed in the default model.

1324. MAR05122
   glutamate [cytosol] + H+ [cytosol] => glutamate [mitochondria] + H+ [mitochondria]
   Genes: SLC25A22 or SLC25A18
   Evidence: PMID 14598172, 8132483
   MetaNetX MNXR100300 Closed in the default model.

1325. MAR08888
   glutamate [cytosol] => glutamate [endoplasmic reticulum]
   MetaNetX MNXR100301 Closed in the default model.

1326. Orotate-Glutamate Antiport (MAR09031), EC 3.1.1.31
   glutamate [cytosol] + orotate [extracellular] <=> glutamate [extracellular] + orotate [cytosol]
   Genes: SLC22A7
   MetaNetX MNXR102228

1327. Glutamate Transport by B0At3 (MAR09888)
   chloride [extracellular] + glutamate [extracellular] + Na+ [extracellular] => chloride [cytosol] + glutamate [cytosol] + Na+ [cytosol]
   Genes: CLTRN and SLC6A18 Closed in the default model.

1328. MAR04875
   orotate [cytosol] => orotate [extracellular]
   Evidence: PMID 7419607
   MetaNetX MNXR102230 Closed in the default model.

1329. Orotate Transporter (MAR11315)
   H+ [extracellular] + orotate [extracellular] => H+ [cytosol] + orotate [cytosol]
   Evidence: PMID 21749716
   MetaNetX MNXR102227 Closed in the default model.

1330. MAR08938
   2 Na+ [extracellular] + proline [extracellular] => 2 Na+ [cytosol] + proline [cytosol]
   Genes: SLC6A7 Closed in the default model.

1331. MAR09617
   chloride [extracellular] + Na+ [extracellular] + proline [extracellular] => chloride [cytosol] + Na+ [cytosol] + proline [cytosol]
   Genes: SLC6A7 Closed in the default model.

1332. Transport of L-Proline by the Apical Imino Amino Acid Transporters (MAR07194)
   chloride [extracellular] + 2 Na+ [extracellular] + proline [extracellular] => chloride [cytosol] + 2 Na+ [cytosol] + proline [cytosol]
   Genes: CLTRN and SLC6A20
   Evidence: PMID 19657969, 15632147, 18195088, 18400692
   MetaNetX MNXR103192 Closed in the default model.

1333. MAR05115
   phenylalanine [cytosol] + H+ [inner mitochondria] => H+ [mitochondria] + phenylalanine [mitochondria]
   MetaNetX MNXR102635 Closed in the default model.

1334. MAR05116
   phenylalanine [mitochondria] + H+ [inner mitochondria] => H+ [mitochondria] + phenylalanine [cytosol]
   MetaNetX MNXR105473

1335. Transport of L-Kynurenine (MAR09402)
   phenylalanine [cytosol] + kynurenine [extracellular] => kynurenine [cytosol] + phenylalanine [extracellular]
   Genes: SLC7A8 Closed in the default model.

1336. MAR05970
   histidine [extracellular] + isoleucine [cytosol] => histidine [cytosol] + isoleucine [extracellular]
   Genes: SLC7A9 and SLC7A6 and SLC3A1
   Evidence: PMID 14770309, 14770310
   MetaNetX MNXR105964 Closed in the default model.

1337. MAR05107
   isoleucine [cytosol] + H+ [inner mitochondria] => H+ [mitochondria] + isoleucine [mitochondria]
   MetaNetX MNXR100824 Closed in the default model.

1338. Transport of Isoleucine, Mitochondrial (MAR01464), EC 1.1.1.42
   isoleucine [cytosol] => isoleucine [mitochondria]
   Evidence: PMID 11004451
   MetaNetX MNXR100824 Closed in the default model.

1339. MAR08917
   lysine [extracellular] + Na+ [extracellular] => lysine [cytosol] + Na+ [cytosol]
   Genes: SLC22A5 or SLC6A14
   MetaNetX MNXR101268 Closed in the default model.

1340. MAR09596
   chloride [extracellular] + lysine [extracellular] + 2 Na+ [extracellular] => chloride [cytosol] + lysine [cytosol] + 2 Na+ [cytosol]
   Genes: SLC6A9 or SLC6A14 Closed in the default model.

1341. MAR06384
   H+ [cytosol] + histidine [extracellular] + Na+ [extracellular] => H+ [extracellular] + histidine [cytosol] + Na+ [cytosol]
   Genes: SLC38A5 or SLC38A2 or SLC6A14
   Evidence: PMID 12845534
   MetaNetX MNXR100646

1342. MAR09593
   chloride [extracellular] + histidine [extracellular] + 2 Na+ [extracellular] => chloride [cytosol] + histidine [cytosol] + 2 Na+ [cytosol]
   Genes: SLC6A9 or SLC6A14 Closed in the default model.

1343. Transport of Histidine by Y+Lat1 Or Y+Lat2 with Symporter of H (MAR07105)
   arginine [cytosol] + H+ [extracellular] + histidine [extracellular] => arginine [extracellular] + H+ [cytosol] + histidine [cytosol]
   Genes: (SLC7A6 and SLC3A2) or (SLC7A7 and SLC3A2)
   Evidence: PMID 11546643, 18195088
   MetaNetX MNXR100651

1344. MAR04982
   sarcosine [cytosol] <=> sarcosine [extracellular]
   Evidence: PMID 11004451, 4684694, 5096515, 7388024
   MetaNetX MNXR104273

1345. MAR08731
   sarcosine [cytosol] => sarcosine [mitochondria]
   MetaNetX MNXR104273 Closed in the default model.

1346. MAR03850
   sarcosine [cytosol] => sarcosine [peroxisome] Closed in the default model.

1347. Diffusion of Putriscine into the Endothelial Cells (MAR08989)
   putrescine [extracellular] => putrescine [cytosol]
   Evidence: PMID 9505881, 11564949
   MetaNetX MNXR103339 Closed in the default model.

1348. MAR04959
   putrescine [cytosol] => putrescine [mitochondria]
   Evidence: PMID 1526979
   MetaNetX MNXR103339 Closed in the default model.

1349. Transport of Hydroxy-Proline (MAR07753)
   alanine [extracellular] + Na+ [extracellular] + trans-4-hydroxy-L-proline [cytosol] => alanine [cytosol] + Na+ [cytosol] + trans-4-hydroxy-L-proline [extracellular]
   Genes: SLC1A4
   Evidence: PMID 14502423, 17475673
   MetaNetX MNXR95021

1350. Transport of L-Oh-Proline by the Apical Imino Amino Acid Transporters in Kidney And Intestine (MAR06860)
   chloride [extracellular] + 2 Na+ [extracellular] + trans-4-hydroxy-L-proline [extracellular] => chloride [cytosol] + 2 Na+ [cytosol] + trans-4-hydroxy-L-proline [cytosol]
   Genes: CLTRN and SLC6A20
   Evidence: PMID 19657969, 15632147, 18195088, 18400692, 19184091
   MetaNetX MNXR95046

1351. Transport of Trans-4-Hydroxy-L-Proline (MAR09002)
   trans-4-hydroxy-L-proline [extracellular] => trans-4-hydroxy-L-proline [mitochondria]
   MetaNetX MNXR95022 Closed in the default model.

1352. Alanine Transport by B0At3 (MAR09869)
   alanine [extracellular] + chloride [extracellular] + Na+ [extracellular] => alanine [cytosol] + chloride [cytosol] + Na+ [cytosol]
   Genes: CLTRN and SLC6A18 Closed in the default model.

1353. MAR09601
   beta-alanine [extracellular] + chloride [extracellular] + 2 Na+ [extracellular] => beta-alanine [cytosol] + chloride [cytosol] + 2 Na+ [cytosol]
   Genes: SLC6A6 or SLC6A9 or SLC6A14 Closed in the default model.

1354. MAR07736
   ATP [cytosol] + 3 beta-alanine [cytosol] + H2O [cytosol] => ADP [cytosol] + 3 beta-alanine [extracellular] + H+ [cytosol] + Pi [cytosol]
   Genes: SLC32A1
   MetaNetX MNXR96211

1355. MAR04952
   beta-alanine [extracellular] => beta-alanine [cytosol]
   Evidence: PMID 10721894, 11787643, 12269802, 12504794, 16955229, 17401668, 18599538, 3132542, 487087, 551321, 6418146, 7731061, 8010975, 8382624, 8654117, 8899554, 911815, 917262
   MetaNetX MNXR95682 Closed in the default model.

1356. MAR04953
   beta-alanine [cytosol] => beta-alanine [mitochondria]
   Evidence: PMID 10721894, 11787643, 12269802, 12504794, 16955229, 17401668, 18599538, 3132542, 487087, 551321, 6418146, 7731061, 8010975, 8382624, 8654117, 8899554, 911815, 917262
   MetaNetX MNXR95682 Closed in the default model.

1357. B-Alanine Secretion via Secretory Vesicle (ATP Driven) (MAR00087), EC 2.3.1.65
   ATP [cytosol] + beta-alanine [cytosol] + H2O [cytosol] => ADP [cytosol] + beta-alanine [extracellular] + H+ [cytosol] + Pi [cytosol]
   Genes: SLC32A1
   Evidence: PMID 12750892, 15383652
   MetaNetX MNXR96211 Closed in the default model.